Riboflavin metabolism in Campylobacter jejuni subsp. doylei (strain ATCC BAA-1458 / RM4099 / 269.97)
Subsystem of Path2Models BMID000000141458, a genome-scale metabolic model of Campylobacter jejuni subsp. doylei (strain ATCC BAA-1458 / RM4099 / 269.97). It holds 7 reactions and 5 genes.
The model assigns no subsystems; reactions are grouped by the KEGG pathway of their KEGG reaction, so a group may be only a fragment of its pathway. Arrows are two-way because the pipeline did not curate directions.

1. ATP:FMN adenylyltransferase, EC 2.7.7.2
   H(+) + ATP + flavin mononucleotide <=> diphosphate(3-) + FAD  (intracellular)
   Genes: JJD26997_1080

2. GTP 7,8-8,9-dihydrolase (diphosphate-forming), EC 3.5.4.25
   3 H2O + GTP <=> 2 H(+) + diphosphate(3-) + formate + 2,5-diamino-4-hydroxy-6-(5-phosphonatoribosylamino)pyrimidine(3-)  (intracellular)
   Genes: JJD26997_0793 or JJD26997_1098

3. D-ribulose 5-phosphate formate-lyase (L-3,4-dihydroxybutan-2-one 4-phosphate-forming), EC 4.1.99.12
   H(+) + 1-deoxy-L-glycero-tetrulose 4-phosphate + formate <=> D-ribulose 5-phosphate(2-)  (intracellular)
   Genes: JJD26997_1098

4. ATP:riboflavin 5'-phosphotransferase, EC 2.7.1.26
   H(+) + flavin mononucleotide + ADP <=> riboflavin + ATP  (intracellular)
   Genes: JJD26997_1080

5. 6,7-Dimethyl-8-(1-D-ribityl)lumazine:6,7-dimethyl-8-(1-D-ribityl)lumazine 2,3-butanediyltransferase, EC 2.5.1.9
   H(+) + riboflavin + 5-amino-6-(D-ribitylamino)uracil <=> H(+) + 2 6,7-dimethyl-8-(1-D-ribityl)lumazine  (intracellular)
   Genes: JJD26997_0512

6. 5-amino-6-(D-ribitylamino)uracil butanedionetransferase, EC 2.5.1.78, 2.5.1.9
   H(+) + 6,7-dimethyl-8-(1-D-ribityl)lumazine + 2 H2O + phosphate <=> H(+) + 1-deoxy-L-glycero-tetrulose 4-phosphate + 5-amino-6-(D-ribitylamino)uracil  (intracellular)
   Genes: JJD26997_1575

7. CTP:riboflavin 5'-phosphotransferase, EC 2.7.1.161
   H(+) + CDP + flavin mononucleotide <=> riboflavin + CTP(3-)  (intracellular)
   Genes: JJD26997_1080

Genes: JJD26997_1098, JJD26997_1080, JJD26997_0793, JJD26997_1575, JJD26997_0512